# Histidine metabolism - Cobetia sp. cqz5-12
KEGG pathway cobc00340
Organism: Cobetia sp. cqz5-12 (Prokaryotes > Bacteria > other Gammaproteobacteria > Cobetia)
Genes are placed on KEGG's reference pathway by orthology. The organism may not use every step.
Only part of this genome's gene assignments is listed here.
Class: Metabolism > Amino acid metabolism

Histidine biosynthesis, PRPP => histidine (module M00026, complete in this genome):
(1) 5-Phospho-alpha-D-ribose 1-diphosphate <=> 1-(5-Phospho-D-ribosyl)-ATP. 1-(5-Phospho-D-ribosyl)-ATP + Diphosphate <=> ATP + 5-Phospho-alpha-D-ribose 1-diphosphate (R01071, EC 2.4.2.17). Catalysed by ATP phosphoribosyltransferase: F8A90_03485.
(2) 1-(5-Phospho-D-ribosyl)-ATP => Phosphoribosyl-AMP. 1-(5-Phospho-D-ribosyl)-ATP + H2O <=> Phosphoribosyl-AMP + Diphosphate (R04035, EC 3.6.1.31). Catalysed by phosphoribosyl-ATP pyrophosphohydrolase: F8A90_15560.
(3) Phosphoribosyl-AMP => 5-(5-Phospho-D-ribosylaminoformimino)-1-(5-phosphoribosyl)-imidazole-4-carboxamide. Phosphoribosyl-AMP + H2O <=> 5-(5-Phospho-D-ribosylaminoformimino)-1-(5-phosphoribosyl)-imidazole-4-carboxamide (R04037, EC 3.5.4.19). Catalysed by phosphoribosyl-AMP cyclohydrolase: hisI (F8A90_08955).
(4) 5-(5-Phospho-D-ribosylaminoformimino)-1-(5-phosphoribosyl)-imidazole-4-carboxamide <=> N-(5'-Phospho-D-1'-ribulosylformimino)-5-amino-1-(5''-phospho-D-ribosyl)-4-imidazolecarboxamide (R04640, EC 5.3.1.16). Catalysed by phosphoribosylformimino-5-aminoimidazole carboxamide ribotide isomerase: hisA (F8A90_00985).
(5) N-(5'-Phospho-D-1'-ribulosylformimino)-5-amino-1-(5''-phospho-D-ribosyl)-4-imidazolecarboxamide => D-erythro-1-(Imidazol-4-yl)glycerol 3-phosphate. N-(5'-Phospho-D-1'-ribulosylformimino)-5-amino-1-(5''-phospho-D-ribosyl)-4-imidazolecarboxamide + L-Glutamine <=> D-erythro-1-(Imidazol-4-yl)glycerol 3-phosphate + 1-(5'-Phosphoribosyl)-5-amino-4-imidazolecarboxamide + L-Glutamate (R04558, EC 4.3.2.10). Catalysed by imidazole glycerol-phosphate synthase subunit HisF: hisF (F8A90_00980); imidazole glycerol-phosphate synthase subunit HisH: hisH (F8A90_00990).
(6) D-erythro-1-(Imidazol-4-yl)glycerol 3-phosphate => 3-(Imidazol-4-yl)-2-oxopropyl phosphate. D-erythro-1-(Imidazol-4-yl)glycerol 3-phosphate <=> 3-(Imidazol-4-yl)-2-oxopropyl phosphate + H2O (R03457, EC 4.2.1.19). Catalysed by imidazoleglycerol-phosphate dehydratase: hisB (F8A90_00995).
(7) 3-(Imidazol-4-yl)-2-oxopropyl phosphate <=> L-Histidinol phosphate. L-Histidinol phosphate + 2-Oxoglutarate <=> 3-(Imidazol-4-yl)-2-oxopropyl phosphate + L-Glutamate (R03243, EC 2.6.1.9). Catalysed by histidinol-phosphate aminotransferase: F8A90_00365, F8A90_00920, F8A90_07175.
(8) L-Histidinol phosphate => L-Histidinol. L-Histidinol phosphate + H2O <=> L-Histidinol + Orthophosphate (R03013, EC 3.1.3.15). Catalysed by histidinol-phosphatase: F8A90_13430.
(9) L-Histidinol => L-Histidinal. L-Histidinol + NAD+ <=> L-Histidinal + NADH + H+ (R03012, EC 1.1.1.23). Catalysed by histidinol dehydrogenase: hisD (F8A90_03490).
(10) L-Histidinal => L-Histidine. L-Histidinal + H2O + NAD+ <=> L-Histidine + NADH + H+ (R01163, EC 1.1.1.23). Catalysed by histidinol dehydrogenase: hisD.

Further reactions:
  L-Histidine => Urocanate. L-Histidine <=> Urocanate + Ammonia (R01168, EC 4.3.1.3). Catalysed by histidine ammonia-lyase: F8A90_13590.
  L-Glutamate + L-Cysteine => gamma-L-Glutamyl-L-cysteine. ATP + L-Glutamate + L-Cysteine <=> ADP + Orthophosphate + gamma-L-Glutamyl-L-cysteine (R00894, EC 6.3.2.2). Catalysed by glutamate---cysteine ligase: F8A90_13450.
  Imidazole-4-acetaldehyde => Imidazole-4-acetate. Imidazole-4-acetaldehyde + NAD+ + H2O <=> Imidazole-4-acetate + NADH + H+ (R04065, EC 1.2.1.3). Catalysed by aldehyde dehydrogenase (NAD+): F8A90_06750, F8A90_10625.

Modules complete in this genome:
  Histidine biosynthesis, PRPP => histidine (M00026)
